One subsystem of Lactobacillus plantarum strain RI-048 (Tjmoutinho/Lactobacillus), a genome-scale metabolic model of Lactiplantibacillus plantarum: 105 reactions and 107 genes.
The model file names no subsystems; reactions are grouped by the subsystem or pathway that their identifiers have in BiGG, VMH, KEGG or MetaCyc, so a group may be only a fragment of its pathway.

1. hydrogenase (ubiquinone-8: 2 protons), EC 1.18.99.1
   2 H+ [cytosol] + H2 [cytosol] + Ubiquinone-8 [cytosol] => 2 H+ [extracellular] + Ubiquinol-8 [cytosol]
   Genes: 1590_._358_._peg_._1046

2. L-methionine R-oxide transport via ABC system
   H2O [cytosol] + ATP [cytosol] + L-methionine R-oxide [extracellular] => ADP [cytosol] + Phosphate [cytosol] + H+ [cytosol] + L-methionine R-oxide [cytosol]
   Genes: (1590_._358_._peg_._1586 or 1590_._358_._peg_._1795 or 1590_._358_._peg_._422) and (1590_._358_._peg_._1588 or 1590_._358_._peg_._1796 or 1590_._358_._peg_._421)

3. Lead (Pb+2) ABC transporter
   H2O [cytosol] + ATP [cytosol] + Pb [cytosol] => ADP [cytosol] + Phosphate [cytosol] + H+ [cytosol] + Pb [extracellular]
   Genes: 1590_._358_._peg_._498 or 1590_._358_._peg_._529 or 1590_._358_._peg_._898

4. glycine transport in/out via proton symport, EC 2.A.3.1.-
   Glycine [extracellular] + H+ [extracellular] <=> Glycine [cytosol] + H+ [cytosol]
   Genes: 1590_._358_._peg_._3151 or 1590_._358_._peg_._519

5. oligopeptide-transporting ATPase, EC 3.6.3.23, 3.A.1.5.-
   H2O [cytosol] + ATP [cytosol] + L-alanylglycine [extracellular] => ADP [cytosol] + Phosphate [cytosol] + H+ [cytosol] + L-alanylglycine [cytosol]
   Genes: 1590_._358_._peg_._2986 or 1590_._358_._peg_._2988 or 1590_._358_._peg_._2987 or (1590_._358_._peg_._192 or 1590_._358_._peg_._2106 or 1590_._358_._peg_._2167 or 1590_._358_._peg_._2990 or 1590_._358_._peg_._53 or 1590_._358_._peg_._54)

6. Dipeptide transport via ABC system (ala-thr), EC 3.A.1.5.-
   H2O [cytosol] + ATP [cytosol] + ala-L-Thr-L [extracellular] => ADP [cytosol] + Phosphate [cytosol] + H+ [cytosol] + ala-L-Thr-L [cytosol]
   Genes: 1590_._358_._peg_._2986 or 1590_._358_._peg_._2988 or 1590_._358_._peg_._2987 or (1590_._358_._peg_._192 or 1590_._358_._peg_._2106 or 1590_._358_._peg_._2167 or 1590_._358_._peg_._2990 or 1590_._358_._peg_._53 or 1590_._358_._peg_._54)

7. Dipeptide transport via ABC system (ala-glu), EC 3.A.1.5.-
   H2O [cytosol] + ATP [cytosol] + ala-L-glu-L [extracellular] => ADP [cytosol] + Phosphate [cytosol] + H+ [cytosol] + ala-L-glu-L [cytosol]
   Genes: 1590_._358_._peg_._2986 or 1590_._358_._peg_._2988 or 1590_._358_._peg_._2987 or (1590_._358_._peg_._192 or 1590_._358_._peg_._2106 or 1590_._358_._peg_._2167 or 1590_._358_._peg_._2990 or 1590_._358_._peg_._53 or 1590_._358_._peg_._54)

8. salicin transport via PEP:Pyr PTS
   Phosphoenolpyruvate [cytosol] + Salicin [extracellular] <=> Pyruvate [cytosol] + Salicin-6P [cytosol]
   Genes: (1590_._358_._peg_._1315 or 1590_._358_._peg_._284 or 1590_._358_._peg_._302) and (1590_._358_._peg_._1315 or 1590_._358_._peg_._284 or 1590_._358_._peg_._302) and (1590_._358_._peg_._1315 or 1590_._358_._peg_._284 or 1590_._358_._peg_._302 or 1590_._358_._peg_._352) and 1590_._358_._peg_._2980

9. D-glucosamine transport via PEP:Pyr PTS
   Phosphoenolpyruvate [cytosol] + GLUM [extracellular] <=> Pyruvate [cytosol] + D-Glucosamine phosphate [cytosol]
   Genes: 1590_._358_._peg_._2980

10. D-fructose transport via PEP:Pyr PTS
   Phosphoenolpyruvate [cytosol] + D-Fructose [extracellular] <=> Pyruvate [cytosol] + D-fructose-1-phosphate [cytosol]
   Genes: (1590_._358_._peg_._1311 or 1590_._358_._peg_._844) and (1590_._358_._peg_._1311 or 1590_._358_._peg_._844) and 1590_._358_._peg_._2980 and 1590_._358_._peg_._844

11. mannitol transport via PEP:Pyr PTS
   Phosphoenolpyruvate [cytosol] + D-Mannitol [extracellular] <=> Pyruvate [cytosol] + D-mannitol-1-phosphate [cytosol]
   Genes: 1590_._358_._peg_._1549 and 1590_._358_._peg_._1549 and 1590_._358_._peg_._1551 and 1590_._358_._peg_._2980

12. maltose transport via PEP:Pyr PTS
   Phosphoenolpyruvate [cytosol] + Maltose [extracellular] <=> Pyruvate [cytosol] + maltose-6-phosphate [cytosol]
   Genes: 1590_._358_._peg_._2980

13. sucrose transport via PEP:Pyr PTS
   Phosphoenolpyruvate [cytosol] + Sucrose [extracellular] <=> Pyruvate [cytosol] + 6-Phosphosucrose [cytosol]
   Genes: (1590_._358_._peg_._1227 or 1590_._358_._peg_._2800 or 1590_._358_._peg_._463) and (1590_._358_._peg_._1227 or 1590_._358_._peg_._2800 or 1590_._358_._peg_._463) and 1590_._358_._peg_._2980

14. Galactitol transport via PEP:Pyr PTS
   Phosphoenolpyruvate [cytosol] + Dulcose [extracellular] <=> Pyruvate [cytosol] + Galactitol 1-phosphate [cytosol]
   Genes: 1590_._358_._peg_._2980

15. N-Acetyl-D-glucosamine transport via PEP:Pyr PTS
   Phosphoenolpyruvate [cytosol] + N-Acetyl-D-glucosamine [extracellular] <=> Pyruvate [cytosol] + N-Acetyl-D-glucosamine 6-phosphate [cytosol]
   Genes: (1590_._358_._peg_._2002 or 1590_._358_._peg_._656) and (1590_._358_._peg_._2002 or 1590_._358_._peg_._656) and 1590_._358_._peg_._2980

16. arbutin transport via PEP:Pyr PTS
   Phosphoenolpyruvate [cytosol] + Ursin [extracellular] <=> Pyruvate [cytosol] + Arbutin-6P [cytosol]
   Genes: (1590_._358_._peg_._1315 or 1590_._358_._peg_._284 or 1590_._358_._peg_._302) and (1590_._358_._peg_._1315 or 1590_._358_._peg_._284 or 1590_._358_._peg_._302) and (1590_._358_._peg_._1315 or 1590_._358_._peg_._284 or 1590_._358_._peg_._302 or 1590_._358_._peg_._352) and 1590_._358_._peg_._2980

17. D-sorbitol transport via PEP:Pyr PTS
   Phosphoenolpyruvate [cytosol] + Sorbitol [extracellular] <=> Pyruvate [cytosol] + Sorbitol 6-phosphate [cytosol]
   Genes: 1590_._358_._peg_._2215 and 1590_._358_._peg_._2217 and 1590_._358_._peg_._2980

18. D-mannose transport via PEP:Pyr PTS
   Phosphoenolpyruvate [cytosol] + D-Mannose [extracellular] <=> Pyruvate [cytosol] + D-mannose-6-phosphate [cytosol]
   Genes: 1590_._358_._peg_._153 or ((1590_._358_._peg_._149 or 1590_._358_._peg_._150 or 1590_._358_._peg_._155) and (1590_._358_._peg_._149 or 1590_._358_._peg_._150 or 1590_._358_._peg_._155) and 1590_._358_._peg_._154 and 1590_._358_._peg_._2980)

19. D-glucose transport via PEP:Pyr PTS
   D-Glucose [extracellular] + Phosphoenolpyruvate [cytosol] <=> Pyruvate [cytosol] + D-glucose-6-phosphate [cytosol]
   Genes: 1590_._358_._peg_._2980

20. trehalose transport via PEP:Pyr PTS
   Phosphoenolpyruvate [cytosol] + TRHL [extracellular] <=> Pyruvate [cytosol] + Trehalose 6-phosphate [cytosol]
   Genes: 1590_._358_._peg_._2787 and 1590_._358_._peg_._2787 and 1590_._358_._peg_._2980

21. cellobiose transport via PEP:Pyr PTS
   Phosphoenolpyruvate [cytosol] + CELB [extracellular] <=> Pyruvate [cytosol] + cellobiose 6-phoshate [cytosol]
   Genes: ((1590_._358_._peg_._1638 or 1590_._358_._peg_._17 or 1590_._358_._peg_._20 or 1590_._358_._peg_._2587 or 1590_._358_._peg_._2875 or 1590_._358_._peg_._351 or 1590_._358_._peg_._927) and (1590_._358_._peg_._1737 or 1590_._358_._peg_._353)) or (1590_._358_._peg_._1736 or 1590_._358_._peg_._352 or 1590_._358_._peg_._928)

22. Cadmium-translocating P-type ATPase, EC 3.6.3.3, 3.6.3.46, 3.A.3.-.-
   H2O [cytosol] + ATP [cytosol] + Cd2+ [cytosol] => ADP [cytosol] + Phosphate [cytosol] + H+ [cytosol] + Cd2+ [extracellular]
   Genes: 1590_._358_._peg_._498 or 1590_._358_._peg_._529 or 1590_._358_._peg_._898

23. ATP phosphohydrolase (glycerol-3-phosphate-importing), EC 3.6.3.20, 7.6.2.j
   H2O [cytosol] + ATP [cytosol] + Glycerol-3-phosphate [extracellular] => ADP [cytosol] + Phosphate [cytosol] + H+ [cytosol] + Glycerol-3-phosphate [cytosol]
   Genes: 1590_._358_._peg_._693 or 1590_._358_._peg_._692

24. H2Ot5
   H2O [cytosol] => H2O [extracellular]

25. Na+/glutamate symport
   L-Glutamate [extracellular] + Na+ [extracellular] <=> L-Glutamate [cytosol] + Na+ [cytosol]
   Genes: 1590_._358_._peg_._3052

26. oligopeptide-transporting ATPase, EC 3.6.3.23, 3.A.1.5.-
   H2O [cytosol] + ATP [cytosol] + Cys-Gly [extracellular] => ADP [cytosol] + Phosphate [cytosol] + H+ [cytosol] + Cys-Gly [cytosol]
   Genes: 1590_._358_._peg_._2986 or 1590_._358_._peg_._2988 or 1590_._358_._peg_._2987 or (1590_._358_._peg_._192 or 1590_._358_._peg_._2106 or 1590_._358_._peg_._2167 or 1590_._358_._peg_._2990 or 1590_._358_._peg_._53 or 1590_._358_._peg_._54)

27. D-gluconate transport via proton symport, reversible
   H+ [extracellular] + GLCN [extracellular] <=> H+ [cytosol] + GLCN [cytosol]
   Genes: 1590_._358_._peg_._3000

28. Ammonia transport via diffusion
   NH3 [extracellular] <=> NH3 [cytosol]
   Genes: 1590_._358_._peg_._1576

29. iron (II) transport via ABC system
   H2O [cytosol] + ATP [cytosol] + Fe2+ [extracellular] => ADP [cytosol] + Phosphate [cytosol] + H+ [cytosol] + Fe2+ [cytosol]
   Genes: 1590_._358_._peg_._2564

30. oligopeptide-transporting ATPase, EC 3.6.3.23, 3.A.1.5.-
   H2O [cytosol] + ATP [cytosol] + Gly-Met [extracellular] => ADP [cytosol] + Phosphate [cytosol] + H+ [cytosol] + Gly-Met [cytosol]
   Genes: 1590_._358_._peg_._2986 or 1590_._358_._peg_._2988 or 1590_._358_._peg_._2987 or (1590_._358_._peg_._192 or 1590_._358_._peg_._2106 or 1590_._358_._peg_._2167 or 1590_._358_._peg_._2990 or 1590_._358_._peg_._53 or 1590_._358_._peg_._54)

31. phosphate-transporting ATPase, EC 3.6.3.27, 3.A.1.7.-, 7.3.2.1
   H2O [cytosol] + ATP [cytosol] + Phosphate [extracellular] <=> ADP [cytosol] + 2 Phosphate [cytosol] + H+ [cytosol]
   Genes: (1590_._358_._peg_._1686 or 1590_._358_._peg_._1697) and (1590_._358_._peg_._1700 or 1590_._358_._peg_._1701) and 1590_._358_._peg_._1698 and 1590_._358_._peg_._1699

32. nonpolar-amino-acid-transporting ATPase, EC 3.6.3.22
   H2O [cytosol] + ATP [cytosol] + L-Methionine [extracellular] => ADP [cytosol] + Phosphate [cytosol] + L-Methionine [cytosol] + H+ [cytosol]
   Genes: (1590_._358_._peg_._1586 or 1590_._358_._peg_._1795 or 1590_._358_._peg_._422) and (1590_._358_._peg_._1588 or 1590_._358_._peg_._1796 or 1590_._358_._peg_._421)

33. cytochrome oxidase bo3 (ubiquinol-8: 2.5 protons)
   0.5 O2 [cytosol] + 2.5 H+ [cytosol] + Ubiquinol-8 [cytosol] => H2O [cytosol] + 2.5 H+ [extracellular] + Ubiquinone-8 [cytosol]
   Genes: 1590_._358_._peg_._1045 and 1590_._358_._peg_._1046

34. Choline ABC transport
   H2O [cytosol] + ATP [cytosol] + Choline sulfate [extracellular] => ADP [cytosol] + Phosphate [cytosol] + H+ [cytosol] + Choline sulfate [cytosol]
   Genes: 1590_._358_._peg_._2437

35. zinc transport via ABC system, EC 3.A.1.15.-, 7.2.2.s
   H2O [cytosol] + ATP [cytosol] + Zn2+ [extracellular] => ADP [cytosol] + Phosphate [cytosol] + Zn2+ [cytosol] + H+ [cytosol]
   Genes: 1590_._358_._peg_._44

36. choline transport via ABC system
   H2O [cytosol] + ATP [cytosol] + Choline [extracellular] => ADP [cytosol] + Phosphate [cytosol] + H+ [cytosol] + Choline [cytosol]
   Genes: 1590_._358_._peg_._2437

37. oligopeptide-transporting ATPase, EC 3.6.3.23, 3.A.1.5.-
   H2O [cytosol] + ATP [cytosol] + ala-L-asp-L [extracellular] => ADP [cytosol] + Phosphate [cytosol] + H+ [cytosol] + ala-L-asp-L [cytosol]
   Genes: 1590_._358_._peg_._2986 or 1590_._358_._peg_._2988 or 1590_._358_._peg_._2987 or (1590_._358_._peg_._192 or 1590_._358_._peg_._2106 or 1590_._358_._peg_._2167 or 1590_._358_._peg_._2990 or 1590_._358_._peg_._53 or 1590_._358_._peg_._54)

38. Gly-Phe ABC transporters, EC 3.A.1.5.-
   H2O [cytosol] + ATP [cytosol] + Gly-Phe [extracellular] => ADP [cytosol] + Phosphate [cytosol] + H+ [cytosol] + Gly-Phe [cytosol]
   Genes: 1590_._358_._peg_._2986 or 1590_._358_._peg_._2988 or 1590_._358_._peg_._2987 or (1590_._358_._peg_._192 or 1590_._358_._peg_._2106 or 1590_._358_._peg_._2167 or 1590_._358_._peg_._2990 or 1590_._358_._peg_._53 or 1590_._358_._peg_._54)

39. D-serine transport via proton symport, EC 2.A.3.1.-
   H+ [extracellular] + D-Serine [extracellular] <=> H+ [cytosol] + D-Serine [cytosol]
   Genes: 1590_._358_._peg_._3151 or 1590_._358_._peg_._519

40. SERt2, EC 2.A.42.-.-
   L-Serine [extracellular] + H+ [extracellular] <=> L-Serine [cytosol] + H+ [cytosol]
   Genes: (1590_._358_._peg_._3151 or 1590_._358_._peg_._519) or 1590_._358_._peg_._2648

41. D-xylose transport in via proton symport
   H+ [extracellular] + Xylose [extracellular] <=> H+ [cytosol] + Xylose [cytosol]
   Genes: 1590_._358_._peg_._1167 or 1590_._358_._peg_._1597

42. D-methionine transport via ABC system, EC 7.4.2.j
   H2O [cytosol] + ATP [cytosol] + D-Methionine [extracellular] => ADP [cytosol] + Phosphate [cytosol] + H+ [cytosol] + D-Methionine [cytosol]
   Genes: (1590_._358_._peg_._1586 or 1590_._358_._peg_._1795 or 1590_._358_._peg_._422) and (1590_._358_._peg_._1588 or 1590_._358_._peg_._1796 or 1590_._358_._peg_._421)

43. Butyro-betaine ABC transport
   H2O [cytosol] + ATP [cytosol] + Butyro-betaine [extracellular] => ADP [cytosol] + Phosphate [cytosol] + H+ [cytosol] + Butyro-betaine [cytosol]
   Genes: 1590_._358_._peg_._1560 and 1590_._358_._peg_._1561 and 1590_._358_._peg_._1561

44. Gly-Cys ABC transporters, EC 3.A.1.5.-
   H2O [cytosol] + ATP [cytosol] + Gly-Cys [extracellular] => ADP [cytosol] + Phosphate [cytosol] + H+ [cytosol] + Gly-Cys [cytosol]
   Genes: 1590_._358_._peg_._2986 or 1590_._358_._peg_._2988 or 1590_._358_._peg_._2987 or (1590_._358_._peg_._192 or 1590_._358_._peg_._2106 or 1590_._358_._peg_._2167 or 1590_._358_._peg_._2990 or 1590_._358_._peg_._53 or 1590_._358_._peg_._54)

45. Xanthine ion-coupled transport, EC 2.A.40.-.-
   H+ [extracellular] + XAN [extracellular] <=> H+ [cytosol] + XAN [cytosol]
   Genes: 1590_._358_._peg_._1449

46. oligopeptide-transporting ATPase, EC 3.6.3.23, 3.A.1.5.-
   H2O [cytosol] + ATP [cytosol] + Gly-Gln [extracellular] => ADP [cytosol] + Phosphate [cytosol] + H+ [cytosol] + Gly-Gln [cytosol]
   Genes: 1590_._358_._peg_._2986 or 1590_._358_._peg_._2988 or 1590_._358_._peg_._2987 or (1590_._358_._peg_._192 or 1590_._358_._peg_._2106 or 1590_._358_._peg_._2167 or 1590_._358_._peg_._2990 or 1590_._358_._peg_._53 or 1590_._358_._peg_._54)

47. allantoin transport in via proton symport
   H+ [extracellular] + Allantoin [extracellular] <=> H+ [cytosol] + Allantoin [cytosol]
   Genes: 1590_._358_._peg_._490

48. riboflavin transport in via proton symport
   H+ [extracellular] + Riboflavin [extracellular] <=> H+ [cytosol] + Riboflavin [cytosol]
   Genes: 1590_._358_._peg_._1245

49. D-alanine transport via proton symport, EC 2.A.3.1.-
   H+ [extracellular] + D-Alanine [extracellular] <=> H+ [cytosol] + D-Alanine [cytosol]
   Genes: (1590_._358_._peg_._3151 or 1590_._358_._peg_._519) or (1590_._358_._peg_._3151 or 1590_._358_._peg_._519)

50. cytosine transport in via proton symport
   H+ [extracellular] + Cytosine [extracellular] <=> H+ [cytosol] + Cytosine [cytosol]
   Genes: 1590_._358_._peg_._490

51. Na+/malate symporter
   L-Malate [extracellular] + Na+ [extracellular] <=> L-Malate [cytosol] + Na+ [cytosol]
   Genes: 1590_._358_._peg_._1065 or 1590_._358_._peg_._2137

52. a-ketoglutarate/malate translocator, extracellular
   2-Oxoglutarate [cytosol] + L-Malate [extracellular] <=> 2-Oxoglutarate [extracellular] + L-Malate [cytosol]
   Genes: 1590_._358_._peg_._1077

53. Transport of a-ketoglutarate, extracellular, EC 2.A.1.6.-
   2-Oxoglutarate [extracellular] + H+ [extracellular] <=> 2-Oxoglutarate [cytosol] + H+ [cytosol]
   Genes: 1590_._358_._peg_._1065 or 1590_._358_._peg_._2137

54. Maltose permease MAL31, EC 2.A.56.-.-
   H+ [extracellular] + L-Malate [extracellular] <=> H+ [cytosol] + L-Malate [cytosol]
   Genes: 1590_._358_._peg_._1065 or 1590_._358_._peg_._2137

55. Thiamine transporter
   H+ [extracellular] + Thiamin [extracellular] <=> H+ [cytosol] + Thiamin [cytosol]
   Genes: 1590_._358_._peg_._490

56. L-lactate reversible transport via proton symport
   H+ [extracellular] + L-Lactate [extracellular] <=> H+ [cytosol] + L-Lactate [cytosol]
   Genes: 1590_._358_._peg_._1305

57. L-lysine reversible transport via proton symport
   L-Lysine [extracellular] + H+ [extracellular] <=> L-Lysine [cytosol] + H+ [cytosol]
   Genes: 1590_._358_._peg_._1143

58. Glycine betaine transport via ABC system, EC 3.A.1.12.-
   H2O [cytosol] + ATP [cytosol] + BET [extracellular] => ADP [cytosol] + Phosphate [cytosol] + H+ [cytosol] + BET [cytosol]
   Genes: (1590_._358_._peg_._1560 and 1590_._358_._peg_._1561 and 1590_._358_._peg_._1561) or 1590_._358_._peg_._1560

59. Gly-Try ABC transporters, EC 3.A.1.5.-
   H2O [cytosol] + ATP [cytosol] + Gly-Tyr [extracellular] => ADP [cytosol] + Phosphate [cytosol] + H+ [cytosol] + Gly-Tyr [cytosol]
   Genes: 1590_._358_._peg_._2986 or 1590_._358_._peg_._2988 or 1590_._358_._peg_._2987 or (1590_._358_._peg_._192 or 1590_._358_._peg_._2106 or 1590_._358_._peg_._2167 or 1590_._358_._peg_._2990 or 1590_._358_._peg_._53 or 1590_._358_._peg_._54)

60. ATP phosphohydrolase (ferric-ion-transporting), EC 3.6.3.30, 7.2.2.e
   H2O [cytosol] + ATP [cytosol] + fe3 [extracellular] => ADP [cytosol] + Phosphate [cytosol] + H+ [cytosol] + fe3 [cytosol]

61. Proton sodium antiport
   H+ [cytosol] + Na+ [extracellular] <=> H+ [extracellular] + Na+ [cytosol]
   Genes: 1590_._358_._peg_._3045 or (1590_._358_._peg_._1422 or 1590_._358_._peg_._1971 or 1590_._358_._peg_._223 or 1590_._358_._peg_._299) or (1590_._358_._peg_._1422 or 1590_._358_._peg_._1971 or 1590_._358_._peg_._223 or 1590_._358_._peg_._299)

62. Nitrate reductase (Menaquinol-8)
   2 H+ [cytosol] + Nitrate [cytosol] + Menaquinol 8 [cytosol] <=> H2O [cytosol] + 2 H+ [extracellular] + Nitrite [cytosol] + Menaquinone 8 [cytosol]
   Genes: 1590_._358_._peg_._2531 and 1590_._358_._peg_._2532 and 1590_._358_._peg_._2533 and 1590_._358_._peg_._2534

63. manganese transport in via proton symport, EC 2.A.55.-.-
   Mn2+ [extracellular] + H+ [extracellular] => Mn2+ [cytosol] + H+ [cytosol]
   Genes: 1590_._358_._peg_._1648 or 1590_._358_._peg_._74 or 1590_._358_._peg_._943

64. cobalt transport in/out via permease (no H+)
   Co2+ [cytosol] <=> Co2+ [extracellular]
   Genes: 1590_._358_._peg_._2056

65. Nitrate reductase (Ubiquinol-8), EC 1.7.99.4
   2 H+ [cytosol] + Nitrate [cytosol] + Ubiquinol-8 [cytosol] => H2O [cytosol] + 2 H+ [extracellular] + Nitrite [cytosol] + Ubiquinone-8 [cytosol]
   Genes: 1590_._358_._peg_._2531 and 1590_._358_._peg_._2532 and 1590_._358_._peg_._2533 and 1590_._358_._peg_._2534

66. arsenobetaine transport in via ABC system
   H2O [cytosol] + ATP [cytosol] + ARSENOBETAINE [extracellular] => ADP [cytosol] + Phosphate [cytosol] + H+ [cytosol] + ARSENOBETAINE [cytosol]
   Genes: 1590_._358_._peg_._1560 and 1590_._358_._peg_._1561 and 1590_._358_._peg_._1561

67. L-methionine S-oxide transport via ABC system
   H2O [cytosol] + ATP [cytosol] + L-Methionine S-oxide [extracellular] => ADP [cytosol] + Phosphate [cytosol] + H+ [cytosol] + L-Methionine S-oxide [cytosol]
   Genes: (1590_._358_._peg_._1586 or 1590_._358_._peg_._1795 or 1590_._358_._peg_._422) and (1590_._358_._peg_._1588 or 1590_._358_._peg_._1796 or 1590_._358_._peg_._421)

68. Mercury (Hg+2) ABC transporter
   H2O [cytosol] + ATP [cytosol] + Hg2+ [cytosol] => ADP [cytosol] + Phosphate [cytosol] + H+ [cytosol] + Hg2+ [extracellular]
   Genes: 1590_._358_._peg_._498 or 1590_._358_._peg_._529 or 1590_._358_._peg_._898

69. oligopeptide-transporting ATPase, EC 3.6.3.23, 3.A.1.5.-
   H2O [cytosol] + ATP [cytosol] + Ala-Leu [extracellular] => ADP [cytosol] + Phosphate [cytosol] + H+ [cytosol] + Ala-Leu [cytosol]
   Genes: 1590_._358_._peg_._2986 or 1590_._358_._peg_._2988 or 1590_._358_._peg_._2987 or (1590_._358_._peg_._192 or 1590_._358_._peg_._2106 or 1590_._358_._peg_._2167 or 1590_._358_._peg_._2990 or 1590_._358_._peg_._53 or 1590_._358_._peg_._54)

70. oligopeptide-transporting ATPase, EC 3.6.3.23
   H2O [cytosol] + ATP [cytosol] + gly-asp-L [extracellular] => ADP [cytosol] + Phosphate [cytosol] + H+ [cytosol] + gly-asp-L [cytosol]
   Genes: 1590_._358_._peg_._2986 or 1590_._358_._peg_._2988 or 1590_._358_._peg_._2987 or (1590_._358_._peg_._192 or 1590_._358_._peg_._2106 or 1590_._358_._peg_._2167 or 1590_._358_._peg_._2990 or 1590_._358_._peg_._53 or 1590_._358_._peg_._54)

71. cytochrome oxidase bd (menaquinol-8: 2 protons)
   0.5 O2 [cytosol] + 2 H+ [cytosol] + Menaquinol 8 [cytosol] => H2O [cytosol] + 2 H+ [extracellular] + Menaquinone 8 [cytosol]
   Genes: 1590_._358_._peg_._1046 or 1590_._358_._peg_._1045

72. monosaccharide-transporting ATPase, EC 3.6.3.17
   H2O [cytosol] + ATP [cytosol] + D-Ribose [extracellular] => ADP [cytosol] + Phosphate [cytosol] + H+ [cytosol] + D-Ribose [cytosol]
   Genes: 1590_._358_._peg_._2211

73. Hypoxanthine ion-coupled transport
   H+ [extracellular] + HYXN [extracellular] <=> H+ [cytosol] + HYXN [cytosol]
   Genes: 1590_._358_._peg_._1451 or 1590_._358_._peg_._252

74. Crotono-betaine ABC transport
   H2O [cytosol] + ATP [cytosol] + crotonobetaine [extracellular] => ADP [cytosol] + Phosphate [cytosol] + H+ [cytosol] + crotonobetaine [cytosol]
   Genes: 1590_._358_._peg_._1560 and 1590_._358_._peg_._1561 and 1590_._358_._peg_._1561

75. Dipeptide transport via ABC system (gly-pro-L), EC 3.A.1.5.-
   H2O [cytosol] + ATP [cytosol] + gly-pro-L [extracellular] => ADP [cytosol] + Phosphate [cytosol] + H+ [cytosol] + gly-pro-L [cytosol]
   Genes: 1590_._358_._peg_._2986 or 1590_._358_._peg_._2988 or 1590_._358_._peg_._2987 or (1590_._358_._peg_._192 or 1590_._358_._peg_._2106 or 1590_._358_._peg_._2167 or 1590_._358_._peg_._2990 or 1590_._358_._peg_._53 or 1590_._358_._peg_._54)

76. Gly-Leu ABC transporters, EC 3.A.1.5.-
   H2O [cytosol] + ATP [cytosol] + Gly-Leu [extracellular] => ADP [cytosol] + Phosphate [cytosol] + H+ [cytosol] + Gly-Leu [cytosol]
   Genes: 1590_._358_._peg_._2986 or 1590_._358_._peg_._2988 or 1590_._358_._peg_._2987 or (1590_._358_._peg_._192 or 1590_._358_._peg_._2106 or 1590_._358_._peg_._2167 or 1590_._358_._peg_._2990 or 1590_._358_._peg_._53 or 1590_._358_._peg_._54)

77. Biotin ABC transporter
   H2O [cytosol] + ATP [cytosol] + BIOT [extracellular] => ADP [cytosol] + Phosphate [cytosol] + H+ [cytosol] + BIOT [cytosol]
   Genes: 1590_._358_._peg_._1592

78. ABC-type manganese permease complex, EC 3.6.3.35, 3.A.1.15.-, 7.2.2.c
   H2O [cytosol] + ATP [cytosol] + Mn2+ [extracellular] => ADP [cytosol] + Phosphate [cytosol] + Mn2+ [cytosol] + H+ [cytosol]
   Genes: 1590_._358_._peg_._1068 and 1590_._358_._peg_._1069 and 1590_._358_._peg_._1070

79. O2 transport via diffusion
   O2 [extracellular] <=> O2 [cytosol]

80. Dipeptide transport via ABC system (gly-glu)
   H2O [cytosol] + ATP [cytosol] + gly-glu-L [extracellular] => ADP [cytosol] + Phosphate [cytosol] + H+ [cytosol] + gly-glu-L [cytosol]
   Genes: 1590_._358_._peg_._2986 or 1590_._358_._peg_._2988 or 1590_._358_._peg_._2987 or (1590_._358_._peg_._192 or 1590_._358_._peg_._2106 or 1590_._358_._peg_._2167 or 1590_._358_._peg_._2990 or 1590_._358_._peg_._53 or 1590_._358_._peg_._54)

81. oligopeptide-transporting ATPase, EC 3.6.3.23, 3.A.1.5.-
   H2O [cytosol] + ATP [cytosol] + Ala-Gln [extracellular] => ADP [cytosol] + Phosphate [cytosol] + H+ [cytosol] + Ala-Gln [cytosol]
   Genes: 1590_._358_._peg_._2986 or 1590_._358_._peg_._2988 or 1590_._358_._peg_._2987 or (1590_._358_._peg_._192 or 1590_._358_._peg_._2106 or 1590_._358_._peg_._2167 or 1590_._358_._peg_._2990 or 1590_._358_._peg_._53 or 1590_._358_._peg_._54)

82. Uracil permease, EC 2.A.40.-.-
   H+ [extracellular] + Uracil [extracellular] <=> H+ [cytosol] + Uracil [cytosol]
   Genes: 1590_._358_._peg_._490 or 1590_._358_._peg_._439

83. ATP phosphohydrolase (polar-amino-acid-importing), EC 3.6.3.21, 7.4.2.1
   H2O [cytosol] + ATP [cytosol] + L-Glutamine [extracellular] => ADP [cytosol] + Phosphate [cytosol] + L-Glutamine [cytosol] + H+ [cytosol]
   Genes: 1590_._358_._peg_._278

84. Dipeptide transport via ABC system (met-ala), EC 3.A.1.5.-
   H2O [cytosol] + ATP [cytosol] + met-L-ala-L [extracellular] => ADP [cytosol] + Phosphate [cytosol] + H+ [cytosol] + met-L-ala-L [cytosol]
   Genes: 1590_._358_._peg_._2986 or 1590_._358_._peg_._2988 or 1590_._358_._peg_._2987 or (1590_._358_._peg_._192 or 1590_._358_._peg_._2106 or 1590_._358_._peg_._2167 or 1590_._358_._peg_._2990 or 1590_._358_._peg_._53 or 1590_._358_._peg_._54)

85. Dipeptide transport via ABC system (gly-asn), EC 3.A.1.5.-
   H2O [cytosol] + ATP [cytosol] + gly-asn-L [extracellular] => ADP [cytosol] + Phosphate [cytosol] + H+ [cytosol] + gly-asn-L [cytosol]
   Genes: 1590_._358_._peg_._2986 or 1590_._358_._peg_._2988 or 1590_._358_._peg_._2987 or (1590_._358_._peg_._192 or 1590_._358_._peg_._2106 or 1590_._358_._peg_._2167 or 1590_._358_._peg_._2990 or 1590_._358_._peg_._53 or 1590_._358_._peg_._54)

86. Potassium uptake, EC 1.A.1.-.-
   K+ [extracellular] <=> K+ [cytosol]
   Genes: 1590_._358_._peg_._1025

87. oligopeptide-transporting ATPase, EC 3.6.3.23, 3.A.1.5.-
   H2O [cytosol] + ATP [cytosol] + Ala-His [extracellular] => ADP [cytosol] + Phosphate [cytosol] + H+ [cytosol] + Ala-His [cytosol]
   Genes: 1590_._358_._peg_._2986 or 1590_._358_._peg_._2988 or 1590_._358_._peg_._2987 or (1590_._358_._peg_._192 or 1590_._358_._peg_._2106 or 1590_._358_._peg_._2167 or 1590_._358_._peg_._2990 or 1590_._358_._peg_._53 or 1590_._358_._peg_._54)

88. thiamine transport via ABC system, EC 7.6.2.p
   H2O [cytosol] + ATP [cytosol] + Thiamin [extracellular] => ADP [cytosol] + Phosphate [cytosol] + H+ [cytosol] + Thiamin [cytosol]
   Genes: 1590_._358_._peg_._1538 and 1590_._358_._peg_._1539

89. CO2 transporter via diffusion
   CO2 [extracellular] <=> CO2 [cytosol]

90. spermidine transport via ABC system, EC 3.6.3.31
   H2O [cytosol] + ATP [cytosol] + Spermidine [extracellular] => ADP [cytosol] + Phosphate [cytosol] + H+ [cytosol] + Spermidine [cytosol]

91. folate transport via proton simport
   H+ [extracellular] + Folate [extracellular] => H+ [cytosol] + Folate [cytosol]

92. Heme transport via ABC system
   H2O [cytosol] + ATP [cytosol] + Heme [extracellular] => ADP [cytosol] + Phosphate [cytosol] + Heme [cytosol] + H+ [cytosol]

93. calcium transport in/out via proton antiporter, EC 2.A.19.-.-
   Ca2+ [extracellular] + H+ [cytosol] => Ca2+ [cytosol] + H+ [extracellular]

94. ATP-dependent permease AUS1
   Lanosterol [extracellular] => Lanosterol [cytosol]

95. Menaquinone transport
   Menaquinone 7 [extracellular] => Menaquinone 7 [cytosol]

96. Pantothenate sodium symporter
   PAN [extracellular] + Na+ [extracellular] => PAN [cytosol] + Na+ [cytosol]

97. sulfate transport in via proton symport, EC 2.A.53.-.-
   Sulfate [extracellular] + H+ [extracellular] => Sulfate [cytosol] + H+ [cytosol]

98. Branched chain amino acid:H+ symporter (Isoleucine)
   H+ [extracellular] + L-Isoleucine [extracellular] => H+ [cytosol] + L-Isoleucine [cytosol]

99. chlorideion transport out via diffusion
   Cl- [extracellular] => Cl- [cytosol]

100. L-valine transport in via proton symport
   H+ [extracellular] + L-Valine [extracellular] => H+ [cytosol] + L-Valine [cytosol]

101. Octadecanoate transport via proton symport
   H+ [extracellular] + ocdca [extracellular] => H+ [cytosol] + ocdca [cytosol]

102. Copper transport via ABC system
   H2O [cytosol] + ATP [cytosol] + Cu2+ [extracellular] => ADP [cytosol] + Phosphate [cytosol] + Cu2+ [cytosol] + H+ [cytosol]
   Genes: 1590_._358_._peg_._498 or 1590_._358_._peg_._529 or 1590_._358_._peg_._898

103. Copper-transporting ATPase, EC 3.6.3.-, 3.6.3.4, 3.A.3.-.-
   H2O [cytosol] + ATP [cytosol] + Cu2+ [cytosol] => ADP [cytosol] + Phosphate [cytosol] + Cu2+ [extracellular] + H+ [cytosol]
   Genes: 1590_._358_._peg_._498 or 1590_._358_._peg_._529 or 1590_._358_._peg_._898

104. Mg2+-importing ATPase, EC 3.6.3.2, 7.2.2.m
   H2O [cytosol] + ATP [cytosol] + Mg [extracellular] => ADP [cytosol] + Phosphate [cytosol] + H+ [cytosol] + Mg [cytosol]

105. magnesium transport in/out via permease (no H+), EC 1.A.35.-.-
   Mg [cytosol] <=> Mg [extracellular]
   Genes: 1590_._358_._peg_._2056

Subsystem: Transport